Reactions with no subsystem in Saccharomyces cerevisiae S288C (part 37 of 128)
Subsystem of modelSCE_Glucoseoxidase (edkerk/pcSecYeastSpecies), a genome-scale metabolic model of Saccharomyces cerevisiae S288C. It holds 21269 reactions and 874 genes.

- YKL146W_misf_G6 → YKL146W_misfolding in the cytoplasm. YKL146W ERAD sec Dsk2p Rad23p Uba1p complex, no gene assigned.
- YKL146W_misfolding → YKL146W_subunit in the cytoplasm. YKL146W_degradation_misfolding_c, no gene assigned.
- 899 H2O + 899 ATP + YKL146W_subunit → 899 H+ + 899 phosphate + 30 L-glutamate + 12 L-methionine + 54 L-alanine + 18 L-glutamine + 899 ADP + 19 L-aspartate + 50 L-glycine + 25 L-arginine + 41 L-asparagine + 78 L-serine + 9 L-cysteine + 18 L-histidine + 46 L-isoleucine + 36 L-proline + 39 L-threonine + 8 L-tryptophan + 23 L-tyrosine + 76 L-leucine + 31 L-lysine + 37 L-phenylalanine + 43 L-valine in the cytoplasm. r_YKL146W_subunit_degradation, no gene assigned.
- H2O + GTP + YKL146W → H+ + phosphate + GDP + YKL146W_COP_coated in the endoplasmic reticulum. YKL146W_COPII_TransM_ERGL1B_sec_Sec12p_Sar1p_Sec23p_Sec24p_Bet1p_Bos1p_complex Pre budding complex forming for soluble proteins, no gene assigned.
- YKL146W → YKL146W_mature in the Golgi. YKL146W Mature, no gene assigned.
- YKL148C_peptide → YKL148C_folding in the mitochondrion. YKL148C folding into m, no gene assigned.
- YKL148C_folding → YKL148C_misfolding in the mitochondrion. YKL148C Misfolding, no gene assigned.
- YKL148C_misfolding → YKL148C_subunit in the mitochondrion. YKL148C Misfolding, no gene assigned.
- YKL150W_peptide → YKL150W_folding in the mitochondrion. YKL150W folding into m, no gene assigned.
- YKL150W_folding → YKL150W_misfolding in the mitochondrion. YKL150W Misfolding, no gene assigned.
- YKL150W_misfolding → YKL150W_subunit in the mitochondrion. YKL150W Misfolding, no gene assigned.
- 6-O-2-O-((2-aminoethyl)phosphoryl)-alpha-D-mannosyl-(1-2)-{alpha-D-mannosyl-2-O-((2-aminoethyl)phosphoryl)-(1-2)-alpha-D-mannosyl-(1-6)-2-O-((2-aminoethyl)phosphoryl)-alpha-D-mannosyl-(1-4)-alpha-D-glucosaminyl}-O-acyl-1-phosphatidyl-1D-myo-inositol + YKL165C → H2O + YKL165C_GPI_G1 in the endoplasmic reticulum. YKL165C_GPI_the luminal part of the protein is attached to a GPI anchor via a phosphoethanolaminethe luminal part of the protein is attached to a GPI anchor via a phosphoethanolamine_GPIR_complex, no gene assigned.
- H2O + YKL165C_GPI_G2 → oleate + YKL165C_GPI_G3 in the endoplasmic reticulum. YKL165C_GPI_removal of the unsaturated acyl chain at the sn-2 position of diacylglycerol to form lyso-GPI_Per1p, no gene assigned.
- hexacosanoyl-CoA + YKL165C_GPI_G3 → H+ + CoA + YKL165C_GPI_G4 in the endoplasmic reticulum. YKL165C_GPI_C26 saturated acyl chain is transferred to the sn-2 position_Gup1p, no gene assigned.
- YKL165C_misfolding → YKL165C_subunit in the cytoplasm. YKL165C_degradation_misfolding_c, no gene assigned.
- 1167 H2O + 1167 ATP + YKL165C_subunit → 1167 H+ + 1167 phosphate + 39 L-glutamate + 19 L-methionine + 42 L-alanine + 26 L-glutamine + 1167 ADP + 43 L-aspartate + 45 L-glycine + 29 L-arginine + 42 L-asparagine + 78 L-serine + 5 L-cysteine + 25 L-histidine + 88 L-isoleucine + 34 L-proline + 53 L-threonine + 16 L-tryptophan + 44 L-tyrosine + 103 L-leucine + 41 L-lysine + 75 L-phenylalanine + 52 L-valine in the cytoplasm. r_YKL165C_subunit_degradation, no gene assigned.
- 6 GDP-alpha-D-mannose + YKL165C_GPI_G6_M8 → 6 GDP + YKL165C_GPI_G6_M8_GNG_G1 in the Golgi. YKL165C GPI G6 M8 GLNG Golgi N linked glycosylation I sec Och1p complex, no gene assigned.
- 54 GDP-alpha-D-mannose + YKL165C_GPI_G6_M8_GNG_G1 → 54 GDP + YKL165C_GPI_G6_M8_GNG_G2 in the Golgi. YKL165C GPI G6 M8 GLNG Golgi N linked glycosylation II sec MPOLI complex, no gene assigned.
- 180 GDP-alpha-D-mannose + YKL165C_GPI_G6_M8_GNG_G2 → 180 GDP + YKL165C_GPI_G6_M8_GNG_G3 in the Golgi. YKL165C GPI G6 M8 GLNG Golgi N linked glycosylation III sec MPoLII complex, no gene assigned.
- 6 GDP-alpha-D-mannose + YKL165C_GPI_G6_M8_GNG_G3 → 6 GDP + YKL165C_GPI_G6_M8_GNG_G4 in the Golgi. YKL165C GPI G6 M8 GLNG Golgi N linked glycosylation II sec Mnn1p Mnn2p Mnn5p complex, no gene assigned.
- YKL165C_GPI_G6_M8_GNG_G4 → YKL165C_GPI_G6_M8_GNG_G4_mature in the Golgi. YKL165C_GPI_G6_M8_GNG_G4 Mature, no gene assigned.
- 15 H2O + 15 ATP + YKL174C → 15 H+ + 15 phosphate + 15 ADP + YKL174C_misf in the endoplasmic reticulum. YKL174C ERAD misfold sec Kar2p complex, no gene assigned.
- YKL174C_misf → YKL174C_misf_G1 in the endoplasmic reticulum. YKL174C_ERAD2B, no gene assigned.
- YKL174C_misf_G1 → YKL174C_misf_G2 in the endoplasmic reticulum. YKL174C_ER no real function3, no gene assigned.
- YKL174C_misf_G2 → YKL174C_misf_G3 in the endoplasmic reticulum. YKL174C_ER no real function4, no gene assigned.
- YKL174C_misf_G3 → YKL174C_misf_G4 in the endoplasmic reticulum. YKL174C_GPImisfoldII, no gene assigned.
- YKL174C_misf_G4 → YKL174C_misf_G5 in the endoplasmic reticulum. YKL174C_Survaliancecplx formation of misfoled protein_Yos9p_Hrd3p_Hrd1p_Usa1p_Der1p, no gene assigned.
- YKL174C_misf → YKL174C_misf2 in the endoplasmic reticulum. YKL174C_cycle_accumulation, no gene assigned.
- 150 H2O + 150 ATP + YKL174C_misf2 → 150 H+ + 150 phosphate + 150 ADP + YKL174C_misfolding_acc in the endoplasmic reticulum. YKL174C cycle accumulation sec acc kar2p complex, no gene assigned.
- YKL174C_misf_G6 → YKL174C_misfolding in the cytoplasm. YKL174C ERAD sec Dsk2p Rad23p Uba1p complex, no gene assigned.
- YKL174C_misfolding → YKL174C_subunit in the cytoplasm. YKL174C_degradation_misfolding_c, no gene assigned.
- 803 H2O + 803 ATP + YKL174C_subunit → 803 H+ + 803 phosphate + 32 L-glutamate + 18 L-methionine + 33 L-alanine + 10 L-glutamine + 803 ADP + 27 L-aspartate + 34 L-glycine + 15 L-arginine + 32 L-asparagine + 54 L-serine + 8 L-cysteine + 13 L-histidine + 55 L-isoleucine + 24 L-proline + 34 L-threonine + 9 L-tryptophan + 21 L-tyrosine + 78 L-leucine + 26 L-lysine + 44 L-phenylalanine + 52 L-valine in the cytoplasm. r_YKL174C_subunit_degradation, no gene assigned.
- H2O + GTP + YKL174C → H+ + phosphate + GDP + YKL174C_COP_coated in the endoplasmic reticulum. YKL174C_COPII_TransM_ERGL1B_sec_Sec12p_Sar1p_Sec23p_Sec24p_Bet1p_Bos1p_complex Pre budding complex forming for soluble proteins, no gene assigned.
- YKL174C → YKL174C_mature in the Golgi. YKL174C Mature, no gene assigned.
- YKL188C_misfolding → YKL188C_subunit in the cytoplasm. YKL188C_degradation_misfolding_c, no gene assigned.
- 1081 H2O + 1081 ATP + YKL188C_subunit → 1081 H+ + 1081 phosphate + 56 L-glutamate + 14 L-methionine + 43 L-alanine + 30 L-glutamine + 1081 ADP + 44 L-aspartate + 35 L-glycine + 46 L-arginine + 56 L-asparagine + 77 L-serine + 11 L-cysteine + 15 L-histidine + 58 L-isoleucine + 27 L-proline + 46 L-threonine + 7 L-tryptophan + 22 L-tyrosine + 112 L-leucine + 66 L-lysine + 35 L-phenylalanine + 33 L-valine in the cytoplasm. r_YKL188C_subunit_degradation, no gene assigned.
- 12 GDP-alpha-D-mannose + YKL188C_M8 → 12 GDP + YKL188C_M8_GNG_G1 in the Golgi. YKL188C M8 GLNG Golgi N linked glycosylation I sec Och1p complex, no gene assigned.
- 108 GDP-alpha-D-mannose + YKL188C_M8_GNG_G1 → 108 GDP + YKL188C_M8_GNG_G2 in the Golgi. YKL188C M8 GLNG Golgi N linked glycosylation II sec MPOLI complex, no gene assigned.
- 360 GDP-alpha-D-mannose + YKL188C_M8_GNG_G2 → 360 GDP + YKL188C_M8_GNG_G3 in the Golgi. YKL188C M8 GLNG Golgi N linked glycosylation III sec MPoLII complex, no gene assigned.
- 12 GDP-alpha-D-mannose + YKL188C_M8_GNG_G3 → 12 GDP + YKL188C_M8_GNG_G4 in the Golgi. YKL188C M8 GLNG Golgi N linked glycosylation II sec Mnn1p Mnn2p Mnn5p complex, no gene assigned.
- YKL188C_M8_GNG_G4 → YKL188C_M8_GNG_G4_mature in the Golgi. YKL188C_M8_GNG_G4 Mature, no gene assigned.
- YKL192C_peptide → YKL192C_folding in the mitochondrion. YKL192C folding into m, no gene assigned.
- YKL192C_folding → YKL192C_misfolding in the mitochondrion. YKL192C Misfolding, no gene assigned.
- YKL192C_misfolding → YKL192C_subunit in the mitochondrion. YKL192C Misfolding, no gene assigned.
- YKL194C_peptide → YKL194C_folding in the mitochondrion. YKL194C folding into m, no gene assigned.
- YKL194C_folding → YKL194C_misfolding in the mitochondrion. YKL194C Misfolding, no gene assigned.
- YKL194C_misfolding → YKL194C_subunit in the mitochondrion. YKL194C Misfolding, no gene assigned.
- 16 H2O + 16 ATP + YKL212W → 16 H+ + 16 phosphate + 16 ADP + YKL212W_misf in the endoplasmic reticulum. YKL212W ERAD misfold sec Kar2p complex, no gene assigned.
- YKL212W_misf → YKL212W_misf_G1 in the endoplasmic reticulum. YKL212W_ERAD2B, no gene assigned.
- YKL212W_misf_G1 → YKL212W_misf_G2 in the endoplasmic reticulum. YKL212W_ER no real function3, no gene assigned.
- YKL212W_misf_G2 → YKL212W_misf_G3 in the endoplasmic reticulum. YKL212W_ER no real function4, no gene assigned.
- YKL212W_misf_G3 → YKL212W_misf_G4 in the endoplasmic reticulum. YKL212W_GPImisfoldII, no gene assigned.
- YKL212W_misf_G4 → YKL212W_misf_G5 in the endoplasmic reticulum. YKL212W sec Cue1p Ubc6p Ubc7p Hrd1p Hrd3p Der1p complex, no gene assigned.
- YKL212W_misf_G4 → YKL212W_misf_G5 in the endoplasmic reticulum. YKL212W_ERADM2_sec_Cue1p_Ubc6p_Ubc7p_Doa10p_complex, no gene assigned.
- YKL212W_misf → YKL212W_misf2 in the endoplasmic reticulum. YKL212W_cycle_accumulation, no gene assigned.
- 160 H2O + 160 ATP + YKL212W_misf2 → 160 H+ + 160 phosphate + 160 ADP + YKL212W_misfolding_acc in the endoplasmic reticulum. YKL212W cycle accumulation sec acc kar2p complex, no gene assigned.
- YKL212W_misf_G6 → YKL212W_misfolding in the cytoplasm. YKL212W ERAD sec Dsk2p Rad23p Uba1p complex, no gene assigned.
- YKL212W_misfolding → YKL212W_subunit in the cytoplasm. YKL212W_degradation_misfolding_c, no gene assigned.
- 809 H2O + 809 ATP + YKL212W_subunit → 809 H+ + 809 phosphate + 33 L-glutamate + 7 L-methionine + 40 L-alanine + 27 L-glutamine + 809 ADP + 37 L-aspartate + 37 L-glycine + 30 L-arginine + 41 L-asparagine + 36 L-serine + 4 L-cysteine + 20 L-histidine + 32 L-isoleucine + 23 L-proline + 35 L-threonine + 9 L-tryptophan + 26 L-tyrosine + 57 L-leucine + 40 L-lysine + 40 L-phenylalanine + 50 L-valine in the cytoplasm. r_YKL212W_subunit_degradation, no gene assigned.
- H2O + GTP + YKL212W → H+ + phosphate + GDP + YKL212W_COP_coated in the endoplasmic reticulum. YKL212W_COPII_TransM_ERGL1B_sec_Sec12p_Sar1p_Sec23p_Sec24p_Bet1p_Bos1p_complex Pre budding complex forming for soluble proteins, no gene assigned.
- YKL212W → YKL212W_mature in the Golgi. YKL212W Mature, no gene assigned.
- 15 H2O + 15 ATP + YKL217W → 15 H+ + 15 phosphate + 15 ADP + YKL217W_misf in the endoplasmic reticulum. YKL217W ERAD misfold sec Kar2p complex, no gene assigned.
- YKL217W_misf → YKL217W_misf_G1 in the endoplasmic reticulum. YKL217W_ERAD2B, no gene assigned.
- YKL217W_misf_G1 → YKL217W_misf_G2 in the endoplasmic reticulum. YKL217W_ER no real function3, no gene assigned.
- YKL217W_misf_G2 → YKL217W_misf_G3 in the endoplasmic reticulum. YKL217W_ER no real function4, no gene assigned.
- YKL217W_misf_G3 → YKL217W_misf_G4 in the endoplasmic reticulum. YKL217W_GPImisfoldII, no gene assigned.
- YKL217W_misf_G4 → YKL217W_misf_G5 in the endoplasmic reticulum. YKL217W_Survaliancecplx formation of misfoled protein_Yos9p_Hrd3p_Hrd1p_Usa1p_Der1p, no gene assigned.
- YKL217W_misf → YKL217W_misf2 in the endoplasmic reticulum. YKL217W_cycle_accumulation, no gene assigned.
- 150 H2O + 150 ATP + YKL217W_misf2 → 150 H+ + 150 phosphate + 150 ADP + YKL217W_misfolding_acc in the endoplasmic reticulum. YKL217W cycle accumulation sec acc kar2p complex, no gene assigned.
- YKL217W_misf_G6 → YKL217W_misfolding in the cytoplasm. YKL217W ERAD sec Dsk2p Rad23p Uba1p complex, no gene assigned.
- YKL217W_misfolding → YKL217W_subunit in the cytoplasm. YKL217W_degradation_misfolding_c, no gene assigned.
- 800 H2O + 800 ATP + YKL217W_subunit → 800 H+ + 800 phosphate + 37 L-glutamate + 17 L-methionine + 56 L-alanine + 18 L-glutamine + 800 ADP + 27 L-aspartate + 41 L-glycine + 23 L-arginine + 17 L-asparagine + 41 L-serine + 11 L-cysteine + 9 L-histidine + 40 L-isoleucine + 27 L-proline + 32 L-threonine + 16 L-tryptophan + 29 L-tyrosine + 63 L-leucine + 32 L-lysine + 40 L-phenylalanine + 41 L-valine in the cytoplasm. r_YKL217W_subunit_degradation, no gene assigned.
- H2O + GTP + YKL217W → H+ + phosphate + GDP + YKL217W_COP_coated in the endoplasmic reticulum. YKL217W_COPII_TransM_ERGL1B_sec_Sec12p_Sar1p_Sec23p_Sec24p_Bet1p_Bos1p_complex Pre budding complex forming for soluble proteins, no gene assigned.
- YKL217W → YKL217W_mature in the Golgi. YKL217W Mature, no gene assigned.
- YKL220C_misfolding → YKL220C_subunit in the cytoplasm. YKL220C_degradation_misfolding_c, no gene assigned.
- 894 H2O + 894 ATP + YKL220C_subunit → 894 H+ + 894 phosphate + 31 L-glutamate + 16 L-methionine + 52 L-alanine + 15 L-glutamine + 894 ADP + 21 L-aspartate + 46 L-glycine + 27 L-arginine + 29 L-asparagine + 46 L-serine + 14 L-cysteine + 17 L-histidine + 42 L-isoleucine + 27 L-proline + 41 L-threonine + 10 L-tryptophan + 43 L-tyrosine + 67 L-leucine + 47 L-lysine + 41 L-phenylalanine + 57 L-valine in the cytoplasm. r_YKL220C_subunit_degradation, no gene assigned.
- 5 GDP-alpha-D-mannose + YKL220C_M8 → 5 GDP + YKL220C_M8_GNG_G1 in the Golgi. YKL220C M8 GLNG Golgi N linked glycosylation I sec Och1p complex, no gene assigned.
- 45 GDP-alpha-D-mannose + YKL220C_M8_GNG_G1 → 45 GDP + YKL220C_M8_GNG_G2 in the Golgi. YKL220C M8 GLNG Golgi N linked glycosylation II sec MPOLI complex, no gene assigned.
- 150 GDP-alpha-D-mannose + YKL220C_M8_GNG_G2 → 150 GDP + YKL220C_M8_GNG_G3 in the Golgi. YKL220C M8 GLNG Golgi N linked glycosylation III sec MPoLII complex, no gene assigned.
- 5 GDP-alpha-D-mannose + YKL220C_M8_GNG_G3 → 5 GDP + YKL220C_M8_GNG_G4 in the Golgi. YKL220C M8 GLNG Golgi N linked glycosylation II sec Mnn1p Mnn2p Mnn5p complex, no gene assigned.
- YKL220C_M8_GNG_G4 → YKL220C_M8_GNG_G4_mature in the Golgi. YKL220C_M8_GNG_G4 Mature, no gene assigned.
- YKR009C_peptide → YKR009C_folding in the peroxisome. YKR009C folding into p, no gene assigned.
- YKR009C_folding → YKR009C_misfolding in the peroxisome. YKR009C Misfolding, no gene assigned.
- YKR009C_misfolding → YKR009C_subunit in the peroxisome. YKR009C Misfolding, no gene assigned.
- 42 H2O + 42 ATP + YKR031C → 42 H+ + 42 phosphate + 42 ADP + YKR031C_misf in the endoplasmic reticulum. YKR031C ERAD misfold sec Kar2p complex, no gene assigned.
- YKR031C_misf → YKR031C_misf_G1 in the endoplasmic reticulum. YKR031C_ERAD2B, no gene assigned.
- YKR031C_misf_G1 → YKR031C_misf_G2 in the endoplasmic reticulum. YKR031C_ER no real function3, no gene assigned.
- YKR031C_misf_G2 → YKR031C_misf_G3 in the endoplasmic reticulum. YKR031C_ER no real function4, no gene assigned.
- YKR031C_misf_G3 → YKR031C_misf_G4 in the endoplasmic reticulum. YKR031C_GPImisfoldII, no gene assigned.
- YKR031C_misf_G4 → YKR031C_misf_G5 in the endoplasmic reticulum. YKR031C_Survaliancecplx formation of misfoled protein_Yos9p_Hrd3p_Hrd1p_Usa1p_Der1p, no gene assigned.
- YKR031C_misf → YKR031C_misf2 in the endoplasmic reticulum. YKR031C_cycle_accumulation, no gene assigned.
- 420 H2O + 420 ATP + YKR031C_misf2 → 420 H+ + 420 phosphate + 420 ADP + YKR031C_misfolding_acc in the endoplasmic reticulum. YKR031C cycle accumulation sec acc kar2p complex, no gene assigned.
- YKR031C_misf_G6 → YKR031C_misfolding in the cytoplasm. YKR031C ERAD sec Dsk2p Rad23p Uba1p complex, no gene assigned.
- YKR031C_misfolding → YKR031C_subunit in the cytoplasm. YKR031C_degradation_misfolding_c, no gene assigned.
- 2187 H2O + 2187 ATP + YKR031C_subunit → 2187 H+ + 2187 phosphate + 130 L-glutamate + 32 L-methionine + 72 L-alanine + 58 L-glutamine + 2187 ADP + 107 L-aspartate + 73 L-glycine + 107 L-arginine + 126 L-asparagine + 155 L-serine + 16 L-cysteine + 60 L-histidine + 103 L-isoleucine + 64 L-proline + 70 L-threonine + 30 L-tryptophan + 46 L-tyrosine + 168 L-leucine + 128 L-lysine + 75 L-phenylalanine + 64 L-valine in the cytoplasm. r_YKR031C_subunit_degradation, no gene assigned.
- H2O + GTP + YKR031C → H+ + phosphate + GDP + YKR031C_COP_coated in the endoplasmic reticulum. YKR031C_s_COPII_normal_ERGL1A_sec_Sec12p_Sar1p_Sec23p_Sec24p_Erv29p_Bet1p_Bos1p_complex Pre budding complex forming for soluble proteins, no gene assigned.
- YKR031C → YKR031C_mature in the Golgi. YKR031C Mature, no gene assigned.
- 15 H2O + 15 ATP + YKR039W → 15 H+ + 15 phosphate + 15 ADP + YKR039W_misf in the endoplasmic reticulum. YKR039W ERAD misfold sec Kar2p complex, no gene assigned.
- YKR039W_misf → YKR039W_misf_G1 in the endoplasmic reticulum. YKR039W_ERAD2B, no gene assigned.
- YKR039W_misf_G1 → YKR039W_misf_G2 in the endoplasmic reticulum. YKR039W_ER no real function3, no gene assigned.
- YKR039W_misf_G2 → YKR039W_misf_G3 in the endoplasmic reticulum. YKR039W_ER no real function4, no gene assigned.
- YKR039W_misf_G3 → YKR039W_misf_G4 in the endoplasmic reticulum. YKR039W_GPImisfoldII, no gene assigned.
- YKR039W_misf_G4 → YKR039W_misf_G5 in the endoplasmic reticulum. YKR039W_Survaliancecplx formation of misfoled protein_Yos9p_Hrd3p_Hrd1p_Usa1p_Der1p, no gene assigned.
- YKR039W_misf → YKR039W_misf2 in the endoplasmic reticulum. YKR039W_cycle_accumulation, no gene assigned.
- 150 H2O + 150 ATP + YKR039W_misf2 → 150 H+ + 150 phosphate + 150 ADP + YKR039W_misfolding_acc in the endoplasmic reticulum. YKR039W cycle accumulation sec acc kar2p complex, no gene assigned.
- YKR039W_misf_G6 → YKR039W_misfolding in the cytoplasm. YKR039W ERAD sec Dsk2p Rad23p Uba1p complex, no gene assigned.
- YKR039W_misfolding → YKR039W_subunit in the cytoplasm. YKR039W_degradation_misfolding_c, no gene assigned.
- 782 H2O + 782 ATP + YKR039W_subunit → 782 H+ + 782 phosphate + 27 L-glutamate + 16 L-methionine + 54 L-alanine + 10 L-glutamine + 782 ADP + 20 L-aspartate + 60 L-glycine + 19 L-arginine + 20 L-asparagine + 46 L-serine + 6 L-cysteine + 8 L-histidine + 54 L-isoleucine + 26 L-proline + 29 L-threonine + 15 L-tryptophan + 19 L-tyrosine + 52 L-leucine + 33 L-lysine + 41 L-phenylalanine + 48 L-valine in the cytoplasm. r_YKR039W_subunit_degradation, no gene assigned.
- H2O + GTP + YKR039W → H+ + phosphate + GDP + YKR039W_COP_coated in the endoplasmic reticulum. YKR039W_COPII_TransM_ERGL1B_sec_Sec12p_Sar1p_Sec23p_Sec24p_Bet1p_Bos1p_complex Pre budding complex forming for soluble proteins, no gene assigned.
- YKR039W → YKR039W_mature in the Golgi. YKR039W Mature, no gene assigned.
- YKR043C_peptide → YKR043C_folding in the nucleus. YKR043C folding into n, no gene assigned.
- YKR043C_folding → YKR043C_misfolding in the nucleus. YKR043C Misfolding, no gene assigned.
- YKR043C_misfolding → YKR043C_subunit in the nucleus. YKR043C Misfolding, no gene assigned.
- YKR052C_peptide → YKR052C_folding in the mitochondrion. YKR052C folding into m, no gene assigned.
- YKR052C_folding → YKR052C_misfolding in the mitochondrion. YKR052C Misfolding, no gene assigned.
- YKR052C_misfolding → YKR052C_subunit in the mitochondrion. YKR052C Misfolding, no gene assigned.
- YKR053C_misfolding → YKR053C_subunit in the cytoplasm. YKR053C_degradation_misfolding_c, no gene assigned.
- 525 H2O + 525 ATP + YKR053C_subunit → 525 H+ + 525 phosphate + 17 L-glutamate + 10 L-methionine + 17 L-alanine + 8 L-glutamine + 525 ADP + 18 L-aspartate + 24 L-glycine + 21 L-arginine + 8 L-asparagine + 31 L-serine + 11 L-cysteine + 14 L-histidine + 22 L-isoleucine + 18 L-proline + 26 L-threonine + 12 L-tryptophan + 20 L-tyrosine + 49 L-leucine + 15 L-lysine + 27 L-phenylalanine + 37 L-valine in the cytoplasm. r_YKR053C_subunit_degradation, no gene assigned.
- GDP-alpha-D-mannose + YKR053C_M8 → GDP + YKR053C_M8_GNG_G1 in the Golgi. YKR053C M8 GLNG Golgi N linked glycosylation I sec Och1p complex, no gene assigned.
- 9 GDP-alpha-D-mannose + YKR053C_M8_GNG_G1 → 9 GDP + YKR053C_M8_GNG_G2 in the Golgi. YKR053C M8 GLNG Golgi N linked glycosylation II sec MPOLI complex, no gene assigned.
- 30 GDP-alpha-D-mannose + YKR053C_M8_GNG_G2 → 30 GDP + YKR053C_M8_GNG_G3 in the Golgi. YKR053C M8 GLNG Golgi N linked glycosylation III sec MPoLII complex, no gene assigned.
- GDP-alpha-D-mannose + YKR053C_M8_GNG_G3 → GDP + YKR053C_M8_GNG_G4 in the Golgi. YKR053C M8 GLNG Golgi N linked glycosylation II sec Mnn1p Mnn2p Mnn5p complex, no gene assigned.
- YKR053C_M8_GNG_G4 → YKR053C_M8_GNG_G4_mature in the Golgi. YKR053C_M8_GNG_G4 Mature, no gene assigned.
- YKR058W_misfolding → YKR058W_subunit in the cytoplasm. YKR058W_degradation_misfolding_c, no gene assigned.
- 773 H2O + 773 ATP + YKR058W_subunit → 773 H+ + 773 phosphate + 63 L-glutamate + 8 L-methionine + 26 L-alanine + 32 L-glutamine + 773 ADP + 50 L-aspartate + 15 L-glycine + 8 L-arginine + 57 L-asparagine + 62 L-serine + 5 L-cysteine + 10 L-histidine + 32 L-isoleucine + 34 L-proline + 39 L-threonine + 8 L-tryptophan + 15 L-tyrosine + 42 L-leucine + 35 L-lysine + 25 L-phenylalanine + 30 L-valine in the cytoplasm. r_YKR058W_subunit_degradation, no gene assigned.
- 6 GDP-alpha-D-mannose + YKR058W_OG_M1 → 6 GDP + YKR058W_OG_M1_GOG_G1 in the Golgi. YKR058W OG M1 GLOG Golgi O linked manosylation I sec Kre2p ktr1p ktr3p complex, no gene assigned.
- 4 GDP-alpha-D-mannose + YKR058W_OG_M1_GOG_G1 → 4 GDP + YKR058W_OG_M1_GOG_G2 in the Golgi. YKR058W OG M1 GLOG Golgi O linked manosylation II sec Mnn1p complex, no gene assigned.
- YKR058W_OG_M1_GOG_G2 → YKR058W_OG_M1_GOG_G2_mature in the Golgi. YKR058W_OG_M1_GOG_G2 Mature, no gene assigned.
- YKR061W_misfolding → YKR061W_subunit in the cytoplasm. YKR061W_degradation_misfolding_c, no gene assigned.
- 525 H2O + 525 ATP + YKR061W_subunit → 525 H+ + 525 phosphate + 30 L-glutamate + 11 L-methionine + 17 L-alanine + 13 L-glutamine + 525 ADP + 28 L-aspartate + 19 L-glycine + 27 L-arginine + 26 L-asparagine + 31 L-serine + 9 L-cysteine + 7 L-histidine + 19 L-isoleucine + 14 L-proline + 16 L-threonine + 10 L-tryptophan + 26 L-tyrosine + 36 L-leucine + 20 L-lysine + 33 L-phenylalanine + 13 L-valine in the cytoplasm. r_YKR061W_subunit_degradation, no gene assigned.
- 4 GDP-alpha-D-mannose + YKR061W_M8 → 4 GDP + YKR061W_M8_GNG_G1 in the Golgi. YKR061W M8 GLNG Golgi N linked glycosylation I sec Och1p complex, no gene assigned.
- 36 GDP-alpha-D-mannose + YKR061W_M8_GNG_G1 → 36 GDP + YKR061W_M8_GNG_G2 in the Golgi. YKR061W M8 GLNG Golgi N linked glycosylation II sec MPOLI complex, no gene assigned.
- 120 GDP-alpha-D-mannose + YKR061W_M8_GNG_G2 → 120 GDP + YKR061W_M8_GNG_G3 in the Golgi. YKR061W M8 GLNG Golgi N linked glycosylation III sec MPoLII complex, no gene assigned.
- 4 GDP-alpha-D-mannose + YKR061W_M8_GNG_G3 → 4 GDP + YKR061W_M8_GNG_G4 in the Golgi. YKR061W M8 GLNG Golgi N linked glycosylation II sec Mnn1p Mnn2p Mnn5p complex, no gene assigned.
- YKR061W_M8_GNG_G4 → YKR061W_M8_GNG_G4_mature in the Golgi. YKR061W_M8_GNG_G4 Mature, no gene assigned.
- YKR066C_peptide → YKR066C_folding in the mitochondrion. YKR066C folding into m, no gene assigned.
- YKR066C_folding → YKR066C_misfolding in the mitochondrion. YKR066C Misfolding, no gene assigned.
- YKR066C_misfolding → YKR066C_subunit in the mitochondrion. YKR066C Misfolding, no gene assigned.
- YKR072C_peptide → YKR072C_folding in the nucleus. YKR072C folding into n, no gene assigned.
- YKR072C_folding → YKR072C_misfolding in the nucleus. YKR072C Misfolding, no gene assigned.
- YKR072C_misfolding → YKR072C_subunit in the nucleus. YKR072C Misfolding, no gene assigned.
- 15 H2O + 15 ATP + YKR093W → 15 H+ + 15 phosphate + 15 ADP + YKR093W_misf in the endoplasmic reticulum. YKR093W ERAD misfold sec Kar2p complex, no gene assigned.
- YKR093W_misf → YKR093W_misf_G1 in the endoplasmic reticulum. YKR093W_ERAD2B, no gene assigned.
- YKR093W_misf_G1 → YKR093W_misf_G2 in the endoplasmic reticulum. YKR093W_ER no real function3, no gene assigned.
- YKR093W_misf_G2 → YKR093W_misf_G3 in the endoplasmic reticulum. YKR093W_ER no real function4, no gene assigned.
- YKR093W_misf_G3 → YKR093W_misf_G4 in the endoplasmic reticulum. YKR093W_GPImisfoldII, no gene assigned.
- YKR093W_misf_G4 → YKR093W_misf_G5 in the endoplasmic reticulum. YKR093W_Survaliancecplx formation of misfoled protein_Yos9p_Hrd3p_Hrd1p_Usa1p_Der1p, no gene assigned.
- YKR093W_misf → YKR093W_misf2 in the endoplasmic reticulum. YKR093W_cycle_accumulation, no gene assigned.
- 150 H2O + 150 ATP + YKR093W_misf2 → 150 H+ + 150 phosphate + 150 ADP + YKR093W_misfolding_acc in the endoplasmic reticulum. YKR093W cycle accumulation sec acc kar2p complex, no gene assigned.
- YKR093W_misf_G6 → YKR093W_misfolding in the cytoplasm. YKR093W ERAD sec Dsk2p Rad23p Uba1p complex, no gene assigned.
- YKR093W_misfolding → YKR093W_subunit in the cytoplasm. YKR093W_degradation_misfolding_c, no gene assigned.
- 781 H2O + 781 ATP + YKR093W_subunit → 781 H+ + 781 phosphate + 34 L-glutamate + 19 L-methionine + 45 L-alanine + 17 L-glutamine + 781 ADP + 26 L-aspartate + 36 L-glycine + 13 L-arginine + 25 L-asparagine + 44 L-serine + 12 L-cysteine + 8 L-histidine + 54 L-isoleucine + 34 L-proline + 32 L-threonine + 13 L-tryptophan + 29 L-tyrosine + 43 L-leucine + 34 L-lysine + 51 L-phenylalanine + 33 L-valine in the cytoplasm. r_YKR093W_subunit_degradation, no gene assigned.
- H2O + GTP + YKR093W → H+ + phosphate + GDP + YKR093W_COP_coated in the endoplasmic reticulum. YKR093W_COPII_TransM_ERGL1B_sec_Sec12p_Sar1p_Sec23p_Sec24p_Bet1p_Bos1p_complex Pre budding complex forming for soluble proteins, no gene assigned.
- YKR093W → YKR093W_mature in the Golgi. YKR093W Mature, no gene assigned.
- YLL001W_peptide → YLL001W_folding in the mitochondrion. YLL001W folding into m, no gene assigned.
- YLL001W_folding → YLL001W_misfolding in the mitochondrion. YLL001W Misfolding, no gene assigned.
- YLL001W_misfolding → YLL001W_subunit in the mitochondrion. YLL001W Misfolding, no gene assigned.
- YLL012W_peptide → YLL012W_folding in the lipid particle. YLL012W folding into lp, no gene assigned.
- YLL012W_folding → YLL012W_misfolding in the lipid particle. YLL012W Misfolding, no gene assigned.
- YLL012W_misfolding → YLL012W_subunit in the lipid particle. YLL012W Misfolding, no gene assigned.
- YLL015W_misfolding → YLL015W_subunit in the cytoplasm. YLL015W_degradation_misfolding_c, no gene assigned.
- 2026 H2O + 2026 ATP + YLL015W_subunit → 2026 H+ + 2026 phosphate + 94 L-glutamate + 40 L-methionine + 77 L-alanine + 45 L-glutamine + 2026 ADP + 72 L-aspartate + 73 L-glycine + 72 L-arginine + 87 L-asparagine + 146 L-serine + 17 L-cysteine + 16 L-histidine + 139 L-isoleucine + 57 L-proline + 81 L-threonine + 20 L-tryptophan + 61 L-tyrosine + 186 L-leucine + 96 L-lysine + 76 L-phenylalanine + 105 L-valine in the cytoplasm. r_YLL015W_subunit_degradation, no gene assigned.
- GDP-alpha-D-mannose + YLL015W_M8 → GDP + YLL015W_M8_GNG_G1 in the Golgi. YLL015W M8 GLNG Golgi N linked glycosylation I sec Och1p complex, no gene assigned.
- 9 GDP-alpha-D-mannose + YLL015W_M8_GNG_G1 → 9 GDP + YLL015W_M8_GNG_G2 in the Golgi. YLL015W M8 GLNG Golgi N linked glycosylation II sec MPOLI complex, no gene assigned.
- 30 GDP-alpha-D-mannose + YLL015W_M8_GNG_G2 → 30 GDP + YLL015W_M8_GNG_G3 in the Golgi. YLL015W M8 GLNG Golgi N linked glycosylation III sec MPoLII complex, no gene assigned.
- GDP-alpha-D-mannose + YLL015W_M8_GNG_G3 → GDP + YLL015W_M8_GNG_G4 in the Golgi. YLL015W M8 GLNG Golgi N linked glycosylation II sec Mnn1p Mnn2p Mnn5p complex, no gene assigned.
- YLL015W_M8_GNG_G4 → YLL015W_M8_GNG_G4_mature in the Golgi. YLL015W_M8_GNG_G4 Mature, no gene assigned.
- 15 H2O + 15 ATP + YLL028W → 15 H+ + 15 phosphate + 15 ADP + YLL028W_misf in the endoplasmic reticulum. YLL028W ERAD misfold sec Kar2p complex, no gene assigned.
- YLL028W_misf → YLL028W_misf_G1 in the endoplasmic reticulum. YLL028W_ERAD2B, no gene assigned.
- YLL028W_misf_G1 → YLL028W_misf_G2 in the endoplasmic reticulum. YLL028W_ER no real function3, no gene assigned.
- YLL028W_misf_G2 → YLL028W_misf_G3 in the endoplasmic reticulum. YLL028W_ER no real function4, no gene assigned.
- YLL028W_misf_G3 → YLL028W_misf_G4 in the endoplasmic reticulum. YLL028W_GPImisfoldII, no gene assigned.
- YLL028W_misf_G4 → YLL028W_misf_G5 in the endoplasmic reticulum. YLL028W_Survaliancecplx formation of misfoled protein_Yos9p_Hrd3p_Hrd1p_Usa1p_Der1p, no gene assigned.
- YLL028W_misf → YLL028W_misf2 in the endoplasmic reticulum. YLL028W_cycle_accumulation, no gene assigned.
- 150 H2O + 150 ATP + YLL028W_misf2 → 150 H+ + 150 phosphate + 150 ADP + YLL028W_misfolding_acc in the endoplasmic reticulum. YLL028W cycle accumulation sec acc kar2p complex, no gene assigned.
- YLL028W_misf_G6 → YLL028W_misfolding in the cytoplasm. YLL028W ERAD sec Dsk2p Rad23p Uba1p complex, no gene assigned.
- YLL028W_misfolding → YLL028W_subunit in the cytoplasm. YLL028W_degradation_misfolding_c, no gene assigned.
- 761 H2O + 761 ATP + YLL028W_subunit → 761 H+ + 761 phosphate + 26 L-glutamate + 22 L-methionine + 59 L-alanine + 8 L-glutamine + 761 ADP + 18 L-aspartate + 48 L-glycine + 20 L-arginine + 19 L-asparagine + 35 L-serine + 12 L-cysteine + 11 L-histidine + 43 L-isoleucine + 33 L-proline + 33 L-threonine + 9 L-tryptophan + 26 L-tyrosine + 58 L-leucine + 21 L-lysine + 40 L-phenylalanine + 46 L-valine in the cytoplasm. r_YLL028W_subunit_degradation, no gene assigned.
- H2O + GTP + YLL028W → H+ + phosphate + GDP + YLL028W_COP_coated in the endoplasmic reticulum. YLL028W_COPII_TransM_ERGL1B_sec_Sec12p_Sar1p_Sec23p_Sec24p_Bet1p_Bos1p_complex Pre budding complex forming for soluble proteins, no gene assigned.
- YLL028W → YLL028W_mature in the Golgi. YLL028W Mature, no gene assigned.
- 6-O-2-O-((2-aminoethyl)phosphoryl)-alpha-D-mannosyl-(1-2)-{alpha-D-mannosyl-2-O-((2-aminoethyl)phosphoryl)-(1-2)-alpha-D-mannosyl-(1-6)-2-O-((2-aminoethyl)phosphoryl)-alpha-D-mannosyl-(1-4)-alpha-D-glucosaminyl}-O-acyl-1-phosphatidyl-1D-myo-inositol + YLL031C → H2O + YLL031C_GPI_G1 in the endoplasmic reticulum. YLL031C_GPI_the luminal part of the protein is attached to a GPI anchor via a phosphoethanolaminethe luminal part of the protein is attached to a GPI anchor via a phosphoethanolamine_GPIR_complex, no gene assigned.
- H2O + YLL031C_GPI_G2 → oleate + YLL031C_GPI_G3 in the endoplasmic reticulum. YLL031C_GPI_removal of the unsaturated acyl chain at the sn-2 position of diacylglycerol to form lyso-GPI_Per1p, no gene assigned.
- hexacosanoyl-CoA + YLL031C_GPI_G3 → H+ + CoA + YLL031C_GPI_G4 in the endoplasmic reticulum. YLL031C_GPI_C26 saturated acyl chain is transferred to the sn-2 position_Gup1p, no gene assigned.
- YLL031C_misfolding → YLL031C_subunit in the cytoplasm. YLL031C_degradation_misfolding_c, no gene assigned.
- 1322 H2O + 1322 ATP + YLL031C_subunit → 1322 H+ + 1322 phosphate + 34 L-glutamate + 23 L-methionine + 50 L-alanine + 35 L-glutamine + 1322 ADP + 53 L-aspartate + 52 L-glycine + 28 L-arginine + 56 L-asparagine + 77 L-serine + 12 L-cysteine + 30 L-histidine + 107 L-isoleucine + 38 L-proline + 68 L-threonine + 22 L-tryptophan + 32 L-tyrosine + 131 L-leucine + 46 L-lysine + 71 L-phenylalanine + 53 L-valine in the cytoplasm. r_YLL031C_subunit_degradation, no gene assigned.
- 10 GDP-alpha-D-mannose + YLL031C_GPI_G6_M8 → 10 GDP + YLL031C_GPI_G6_M8_GNG_G1 in the Golgi. YLL031C GPI G6 M8 GLNG Golgi N linked glycosylation I sec Och1p complex, no gene assigned.
- 90 GDP-alpha-D-mannose + YLL031C_GPI_G6_M8_GNG_G1 → 90 GDP + YLL031C_GPI_G6_M8_GNG_G2 in the Golgi. YLL031C GPI G6 M8 GLNG Golgi N linked glycosylation II sec MPOLI complex, no gene assigned.
- 300 GDP-alpha-D-mannose + YLL031C_GPI_G6_M8_GNG_G2 → 300 GDP + YLL031C_GPI_G6_M8_GNG_G3 in the Golgi. YLL031C GPI G6 M8 GLNG Golgi N linked glycosylation III sec MPoLII complex, no gene assigned.
- 10 GDP-alpha-D-mannose + YLL031C_GPI_G6_M8_GNG_G3 → 10 GDP + YLL031C_GPI_G6_M8_GNG_G4 in the Golgi. YLL031C GPI G6 M8 GLNG Golgi N linked glycosylation II sec Mnn1p Mnn2p Mnn5p complex, no gene assigned.
- YLL031C_GPI_G6_M8_GNG_G4 → YLL031C_GPI_G6_M8_GNG_G4_mature in the Golgi. YLL031C_GPI_G6_M8_GNG_G4 Mature, no gene assigned.
- YLL041C_peptide → YLL041C_folding in the mitochondrion. YLL041C folding into m, no gene assigned.
- YLL041C_folding → YLL041C_misfolding in the mitochondrion. YLL041C Misfolding, no gene assigned.
- YLL041C_misfolding → YLL041C_subunit in the mitochondrion. YLL041C Misfolding, no gene assigned.
- 17 H2O + 17 ATP + YLL043W → 17 H+ + 17 phosphate + 17 ADP + YLL043W_misf in the endoplasmic reticulum. YLL043W ERAD misfold sec Kar2p complex, no gene assigned.
- YLL043W_misf → YLL043W_misf_G1 in the endoplasmic reticulum. YLL043W_ERAD2B, no gene assigned.
- YLL043W_misf_G1 → YLL043W_misf_G2 in the endoplasmic reticulum. YLL043W_ER no real function3, no gene assigned.
- YLL043W_misf_G2 → YLL043W_misf_G3 in the endoplasmic reticulum. YLL043W_ER no real function4, no gene assigned.
- YLL043W_misf_G3 → YLL043W_misf_G4 in the endoplasmic reticulum. YLL043W_GPImisfoldII, no gene assigned.
- YLL043W_misf_G4 → YLL043W_misf_G5 in the endoplasmic reticulum. YLL043W_Survaliancecplx formation of misfoled protein_Yos9p_Hrd3p_Hrd1p_Usa1p_Der1p, no gene assigned.
- YLL043W_misf → YLL043W_misf2 in the endoplasmic reticulum. YLL043W_cycle_accumulation, no gene assigned.
- 170 H2O + 170 ATP + YLL043W_misf2 → 170 H+ + 170 phosphate + 170 ADP + YLL043W_misfolding_acc in the endoplasmic reticulum. YLL043W cycle accumulation sec acc kar2p complex, no gene assigned.
- YLL043W_misf_G6 → YLL043W_misfolding in the cytoplasm. YLL043W ERAD sec Dsk2p Rad23p Uba1p complex, no gene assigned.
- YLL043W_misfolding → YLL043W_subunit in the cytoplasm. YLL043W_degradation_misfolding_c, no gene assigned.
- 869 H2O + 869 ATP + YLL043W_subunit → 869 H+ + 869 phosphate + 28 L-glutamate + 23 L-methionine + 51 L-alanine + 25 L-glutamine + 869 ADP + 35 L-aspartate + 49 L-glycine + 29 L-arginine + 55 L-asparagine + 69 L-serine + 6 L-cysteine + 18 L-histidine + 29 L-isoleucine + 34 L-proline + 43 L-threonine + 10 L-tryptophan + 25 L-tyrosine + 41 L-leucine + 29 L-lysine + 32 L-phenylalanine + 39 L-valine in the cytoplasm. r_YLL043W_subunit_degradation, no gene assigned.
- H2O + GTP + YLL043W → H+ + phosphate + GDP + YLL043W_COP_coated in the endoplasmic reticulum. YLL043W_COPII_TransM_ERGL1B_sec_Sec12p_Sar1p_Sec23p_Sec24p_Bet1p_Bos1p_complex Pre budding complex forming for soluble proteins, no gene assigned.
- YLL043W → YLL043W_mature in the Golgi. YLL043W Mature, no gene assigned.
- YLL048C_misfolding → YLL048C_subunit in the cytoplasm. YLL048C_degradation_misfolding_c, no gene assigned.
- 2159 H2O + 2159 ATP + YLL048C_subunit → 2159 H+ + 2159 phosphate + 93 L-glutamate + 30 L-methionine + 105 L-alanine + 59 L-glutamine + 2159 ADP + 78 L-aspartate + 78 L-glycine + 76 L-arginine + 96 L-asparagine + 142 L-serine + 15 L-cysteine + 29 L-histidine + 152 L-isoleucine + 49 L-proline + 81 L-threonine + 27 L-tryptophan + 63 L-tyrosine + 185 L-leucine + 101 L-lysine + 98 L-phenylalanine + 105 L-valine in the cytoplasm. r_YLL048C_subunit_degradation, no gene assigned.
- 2 GDP-alpha-D-mannose + YLL048C_M8 → 2 GDP + YLL048C_M8_GNG_G1 in the Golgi. YLL048C M8 GLNG Golgi N linked glycosylation I sec Och1p complex, no gene assigned.
- 18 GDP-alpha-D-mannose + YLL048C_M8_GNG_G1 → 18 GDP + YLL048C_M8_GNG_G2 in the Golgi. YLL048C M8 GLNG Golgi N linked glycosylation II sec MPOLI complex, no gene assigned.
- 60 GDP-alpha-D-mannose + YLL048C_M8_GNG_G2 → 60 GDP + YLL048C_M8_GNG_G3 in the Golgi. YLL048C M8 GLNG Golgi N linked glycosylation III sec MPoLII complex, no gene assigned.
- 2 GDP-alpha-D-mannose + YLL048C_M8_GNG_G3 → 2 GDP + YLL048C_M8_GNG_G4 in the Golgi. YLL048C M8 GLNG Golgi N linked glycosylation II sec Mnn1p Mnn2p Mnn5p complex, no gene assigned.
- YLL048C_M8_GNG_G4 → YLL048C_M8_GNG_G4_mature in the Golgi. YLL048C_M8_GNG_G4 Mature, no gene assigned.
- YLL051C_misfolding → YLL051C_subunit in the cytoplasm. YLL051C_degradation_misfolding_c, no gene assigned.
- 903 H2O + 903 ATP + YLL051C_subunit → 903 H+ + 903 phosphate + 26 L-glutamate + 8 L-methionine + 36 L-alanine + 16 L-glutamine + 903 ADP + 25 L-aspartate + 31 L-glycine + 27 L-arginine + 45 L-asparagine + 61 L-serine + 13 L-cysteine + 28 L-histidine + 66 L-isoleucine + 28 L-proline + 32 L-threonine + 14 L-tryptophan + 31 L-tyrosine + 78 L-leucine + 37 L-lysine + 54 L-phenylalanine + 40 L-valine in the cytoplasm. r_YLL051C_subunit_degradation, no gene assigned.
- 3 GDP-alpha-D-mannose + YLL051C_M8 → 3 GDP + YLL051C_M8_GNG_G1 in the Golgi. YLL051C M8 GLNG Golgi N linked glycosylation I sec Och1p complex, no gene assigned.
- 27 GDP-alpha-D-mannose + YLL051C_M8_GNG_G1 → 27 GDP + YLL051C_M8_GNG_G2 in the Golgi. YLL051C M8 GLNG Golgi N linked glycosylation II sec MPOLI complex, no gene assigned.
- 90 GDP-alpha-D-mannose + YLL051C_M8_GNG_G2 → 90 GDP + YLL051C_M8_GNG_G3 in the Golgi. YLL051C M8 GLNG Golgi N linked glycosylation III sec MPoLII complex, no gene assigned.
- 3 GDP-alpha-D-mannose + YLL051C_M8_GNG_G3 → 3 GDP + YLL051C_M8_GNG_G4 in the Golgi. YLL051C M8 GLNG Golgi N linked glycosylation II sec Mnn1p Mnn2p Mnn5p complex, no gene assigned.
- YLL051C_M8_GNG_G4 → YLL051C_M8_GNG_G4_mature in the Golgi. YLL051C_M8_GNG_G4 Mature, no gene assigned.
- 4 H2O + 4 ATP + YLL052C → 4 H+ + 4 phosphate + 4 ADP + YLL052C_misf in the endoplasmic reticulum. YLL052C ERAD misfold sec Kar2p complex, no gene assigned.
- YLL052C_misf → YLL052C_misf_G1 in the endoplasmic reticulum. YLL052C_ERAD2B, no gene assigned.
- YLL052C_misf_G1 → YLL052C_misf_G2 in the endoplasmic reticulum. YLL052C_ER no real function3, no gene assigned.
- YLL052C_misf_G2 → YLL052C_misf_G3 in the endoplasmic reticulum. YLL052C_ER no real function4, no gene assigned.
- YLL052C_misf_G3 → YLL052C_misf_G4 in the endoplasmic reticulum. YLL052C_GPImisfoldII, no gene assigned.
- YLL052C_misf_G4 → YLL052C_misf_G5 in the endoplasmic reticulum. YLL052C sec Cue1p Ubc6p Ubc7p Hrd1p Hrd3p Der1p complex, no gene assigned.
- YLL052C_misf_G4 → YLL052C_misf_G5 in the endoplasmic reticulum. YLL052C_ERADM2_sec_Cue1p_Ubc6p_Ubc7p_Doa10p_complex, no gene assigned.
- YLL052C_misf → YLL052C_misf2 in the endoplasmic reticulum. YLL052C_cycle_accumulation, no gene assigned.